One subsystem of SRR9220197.asm1 (Gibbons-Lab/2021_microbiome_course_data), a genome-scale metabolic model of an organism or community that the file does not name: 43 reactions and 24 genes.
The model file names no subsystems; reactions are grouped by the subsystem or pathway that their identifiers have in BiGG, VMH, KEGG or MetaCyc, so a group may be only a fragment of its pathway.

- (S)-2-Acetolactate -> 2-Oxo-3-hydroxyisovalerate in the cytosol. 2-Acetolactate methylmutase, encoded by k141_62_389.
- (R)-2,3-Dihydroxy-3-methylbutanoate + NADP+ <-> 2-Oxo-3-hydroxyisovalerate + H+ + NADPH in the cytosol. (R)-2,3-Dihydroxy-3-methylbutanoate:NADP+ oxidoreductase, encoded by k141_62_389.
- 2 methylbutyraldehyde + H2O + NAD+ <-> 2 methyl butanoic acid + 2 H+ + NADH in the cytosol. 2 methylbutanal dehydrogenase acid forming, no gene assigned.
- O-Acetyl-L-serine + Reduced thioredoxin + Thiosulfate -> Acetate + L-Cysteine + Sulfite + Oxidized thioredoxin + H+ in the cytosol. O3-Acetyl-L-serine acetate-lyase (adding hydrogen sulfide), encoded by k141_21_553.
- 2-Oxoglutarate + L-Cysteine -> L-Glutamate + Mercaptopyruvate in the cytosol. Aspartate transaminase, encoded by k141_62_199.
- 2-Oxoglutarate + N6 Acetyl LL 2 6 diaminoheptanedioate + H+ <-> N Acetyl L 2 amino 6 oxopimelate + L-Glutamate in the cytosol. Acetyldiaminopimelate transaminase, no gene assigned.
- Ala L glu L + H2O <-> L-Alanine + L-Glutamate in the cytosol. Aminopeptidase, encoded by k141_49_115.
- L-Alanine + H2O + NAD+ -> H+ + NADH + Ammonium + Pyruvate in the cytosol. L-alanine dehydrogenase (EC 1.4.1.1), encoded by k141_21_278.
- Ala L asp L + H2O <-> L-Alanine + L-Aspartate in the cytosol. Aminopeptidase, encoded by k141_49_115.
- H2O + H+ + Met L ala L C8H16N2O3S <-> L-Alanine + L-Methionine in the cytosol. Aminopeptidase, encoded by k141_49_115.
- Gly asp L + H2O <-> L-Aspartate + Glycine in the cytosol. Aminopeptidase, encoded by k141_49_115.
- L-Aspartate + ATP + L-Citrulline -> AMP + N(omega)-(L-Arginino)succinate + Diphosphate + H+ in the cytosol. Argininosuccinate synthase, reversible, encoded by k141_21_58.
- Gly asn L + H2O <-> L-Asparagine + Glycine in the cytosol. Aminopeptidase, encoded by k141_49_115.
- Gly glu L + H2O <-> L-Glutamate + Glycine in the cytosol. Aminopeptidase, encoded by k141_49_115.
- N2-Acetyl-L-ornithine + L-Glutamate <-> N-Acetyl-L-glutamate + Ornithine in the cytosol. Ornithine transacetylase (EC 2.3.1.35), encoded by k141_21_53.
- Carbamoyl phosphate + Ornithine <-> L-Citrulline + H+ + Phosphate in the cytosol. Ornithine carbamoyltransferase, encoded by k141_21_56.
- Gly pro L C7H12N2O3 + H2O -> Glycine + H+ + L-Proline in the cytosol. Aminopeptidase, encoded by k141_49_115.
- H2O + Proline-histidine-glutamine tripeptide -> L-Glutamate + L-Histidine + L-Proline in the cytosol. Aminopeptidase, encoded by k141_49_115.
- H2O + Serine-glutamine-glycine tripeptide -> L-Glutamate + Glycine + L-Serine in the cytosol. Aminopeptidase, encoded by k141_49_115.
- 4-Phospho-L-aspartate + NADPH + H+ <-> L-Aspartate 4-semialdehyde + NADP+ + Phosphate in the cytosol. Aspartate-semialdehyde dehydrogenase, no gene assigned.
- 2 ATP + L-Glutamine + H2O + Bicarbonate -> 2 ADP + Carbamoyl phosphate + L-Glutamate + 2 H+ + Phosphate in the cytosol. Carbamoyl-phosphate synthase (glutamine-hydrolysing), encoded by k141_21_489 and k141_21_490.
- 5-O-(1-Carboxyvinyl)-3-phosphoshikimate -> Chorismate + Phosphate in the cytosol. Chorismate synthase, encoded by k141_21_299.
- O-Acetyl-L-serine + L-Homocysteine -> Acetate + L-Cystathionine + H+ in the cytosol. Cystathionine gamma-lyase, encoded by k141_21_552.
- 2-Dehydro-3-deoxy-D-arabino-heptonate 7-phosphate -> 3-Dehydroquinate + Phosphate in the cytosol. 3-dehydroquinate synthase, encoded by k141_21_298.
- ATP + L-Homoserine -> ADP + O-Phospho-L-homoserine + H+ in the cytosol. Homoserine kinase, encoded by k141_56_92.
- 3-Carboxy-2-hydroxy-4-methylpentanoate + NAD+ -> (2S)-2-isopropyl-3-oxosuccinate + H+ + NADH in the cytosol. 3-isopropylmalate dehydrogenase, encoded by k141_60_91.
- (2S)-2-isopropyl-3-oxosuccinate + H+ -> 4-Methyl-2-oxopentanoate + CO2 in the cytosol. (2S)-2-isopropyl-3-oxosuccinate decarboxylation (spontaneous), no gene assigned.
- LL-2,6-Diaminoheptanedioate + 2-Oxoglutarate -> L-Glutamate + H2O + H+ + 2,3,4,5-Tetrahydrodipicolinate in the cytosol. LL-diaminopimelate aminotransferase (EC 2.6.1.83), encoded by k141_21_530.
- L-Histidinol + NAD+ -> H+ + L-Histidinal + NADH in the cytosol. L-Histidinol NAD oxidoreductase, encoded by k141_49_160.
- H2O + L-Histidinal + NAD+ -> 2 H+ + L-Histidine + NADH in the cytosol. L-Histidinal NAD oxidoreductase, encoded by k141_49_160.
- S-Adenosyl-L-homocysteine + H+ + 5 Methyltetrahydropteroyltri L glutamate C25H36N8O12 <-> S-Adenosyl-L-methionine + Tetrahydropteroyltri L glutamate C24H34N8O12 in the cytosol. 5-methyltetrahydropteroyltriglutamate methyltransferase, encoded by k141_21_241.
- Glyceraldehyde 3-phosphate + L-Glutamine + Alpha-D-Ribose 5-phosphate -> L-Glutamate + 3 H2O + H+ + Phosphate + Pyridoxal 5'-phosphate in the cytosol. Pyridoxal-5-phosphate synthase, encoded by k141_56_100 and k141_56_101.
- Glyceraldehyde 3-phosphate + L-Glutamine + D-Ribulose 5-phosphate -> L-Glutamate + 3 H2O + H+ + Phosphate + Pyridoxal 5'-phosphate in the cytosol. Pyridoxal-5-phosphate synthase, encoded by k141_56_100 and k141_56_101.
- H2O + 1-(5-Phosphoribosyl)-ATP -> Diphosphate + 1-(5-Phosphoribosyl)-AMP + H+ in the cytosol. Phosphoribosyl-ATP pyrophosphatase, encoded by k141_21_107.
- 2-Methylbutanoyl-CoA + Phosphate -> 2 methylbutanoyl p + CoA in the cytosol. 2 oxobutanoyl coa phosphotransacetylation, encoded by k141_21_317.
- 2 methylbutanoyl p + ADP -> 2 methyl butanoic acid + ATP in the cytosol. 2 methylbutanoyl p acyl kinase, encoded by k141_21_316.
- Isovaleryl-CoA + Phosphate -> CoA + Isovaleryl phosphate in the cytosol. Isovaleryl coa phosphotransacetylation, encoded by k141_21_317.
- ADP + Isovaleryl phosphate -> 3 methylbutanoic acid + ATP in the cytosol. Isovaleryl p acyl kinase, encoded by k141_21_316.
- Isobutyryl-CoA + Phosphate -> CoA + Isobutyryl phosphate in the cytosol. Isobutyryl phosphotransacetylase, encoded by k141_21_317.
- ADP + Isobutyryl phosphate -> 2 methylpropanoic acid + ATP in the cytosol. Isobutyryl p acyl kinase, encoded by k141_21_316.
- 2 methylpropanoic acid [cytosol] + H+ [cytosol] <-> 2 methylpropanoic acid [extracellular space] + H+ [extracellular space]. 2 methylpropanoic acid transport H symport, no gene assigned.
- H2O + L-Threonine O-3-phosphate <-> Phosphate + L-Threonine in the cytosol. Phospho-threonine phosphatase, encoded by k141_62_422.
- O2 + Phenylpyruvate -> Benzaldehyde + H+ + Oxalate in the cytosol. Phenylpyruvate oxidation chemical, no gene assigned.

Subsystem: Amino Acid Metabolism